Vitamin B6 metabolism in Streptococcus mutans TCI 51
Subsystem of AGORA2 Streptococcus mutans TCI 51, a genome-scale metabolic model of Streptococcus mutans TCI 51, version 2.01. It holds 7 reactions and 8 genes.

reaction | equation | compartment | EC | gene rule | PMID
Erythrose 4-phosphate dehydrogenase | D-Erythrose 4-phosphate + H2O + NAD+ ⇌ 4-Phospho-D-erythronate + 2 H+ + NADH | cytosol | 1.2.1.72 | K55_RS0101580 | -
Pyridoxine biosynthesis glutamine amidotransferase | Glyceraldehyde 3-phosphate + L-glutamine + D-ribulose 5-phosphate(2-) → L-glutamate + 3 H2O + H+ + phosphate + Pyridoxal 5-phosphate | cytosol | 2.4.2.- | - | -
O-Phospho-4-hydroxy-L-threonine:2-oxoglutarate aminotransferase | L-glutamate + 2-Oxo-3-hydroxy-4-phosphobutanoate ⇌ 2-Oxoglutarate + O-Phospho-4-hydroxy-L-threonine | cytosol | 2.6.1.52 | K55_RS0107460 or WP_002262688.1 | -
4-Hydroxy-L-threonine synthase | H2O + O-Phospho-4-hydroxy-L-threonine → 4-Hydroxy-L-threonine + phosphate | cytosol | 4.2.3.1 | WP_002263406.1 or K55_RS0100345 | -
Pyridoxamine Kinase | ATP + Pyridoxamine → ADP + H+ + Pyridoxamine 5-phosphate | cytosol | 2.7.1.35 | K55_RS0104260 or (K55_RS0104305 or thrB [WP_002264309.1]) | -
Pyridoxal Kinase | ATP + Pyridoxal → ADP + H+ + Pyridoxal 5-phosphate | cytosol | 2.7.1.35 | K55_RS0104260 or (K55_RS0104305 or thrB [WP_002264309.1]) | -
Pyridoxine Kinase | ATP + Pyridoxine → ADP + H+ + Pyridoxine 5-phosphate | cytosol | 2.7.1.35 | K55_RS0104260 or (K55_RS0104305 or thrB [WP_002264309.1]) | -